One subsystem of blankName (SysBioChalmers/Yarrowia_Multifactor), a genome-scale metabolic model of Yarrowia lipolytica CLIB122: 40 reactions.

1. ADP transport
   ADP [cytoplasm] → ADP [endoplasmic reticulum]

2. ADP transport (reversible)
   ADP [endoplasmic reticulum] → ADP [cytoplasm]

3. ATP transport
   ATP [cytoplasm] → ATP [endoplasmic reticulum]

4. ATP transport (reversible)
   ATP [endoplasmic reticulum] → ATP [cytoplasm]

5. CO2 transport
   CO2 [cytoplasm] → CO2 [endoplasmic reticulum]

6. CO2 transport (reversible)
   CO2 [endoplasmic reticulum] → CO2 [cytoplasm]

7. coenzyme A transport
   CoA [cytoplasm] → CoA [endoplasmic reticulum]

8. coenzyme A transport (reversible)
   CoA [endoplasmic reticulum] → CoA [cytoplasm]

9. NADPH transport
   NADPH [cytoplasm] → NADPH [endoplasmic reticulum]

10. NADPH transport (reversible)
   NADPH [endoplasmic reticulum] → NADPH [cytoplasm]

11. O2 transport
   oxygen [cytoplasm] → oxygen [endoplasmic reticulum]

12. O2 transport (reversible)
   oxygen [endoplasmic reticulum] → oxygen [cytoplasm]

13. water diffusion
   H2O [cytoplasm] → H2O [endoplasmic reticulum]

14. water diffusion (reversible)
   H2O [endoplasmic reticulum] → H2O [cytoplasm]

15. 1D-myo-inositol 1-phosphate transport
   1D-myo-inositol 1-phosphate [endoplasmic reticulum] → 1D-myo-inositol 1-phosphate [cytoplasm]

16. 1D-myo-inositol 1-phosphate transport (reversible)
   1D-myo-inositol 1-phosphate [cytoplasm] → 1D-myo-inositol 1-phosphate [endoplasmic reticulum]

17. dolichol phosphate transport
   dolichyl phosphate_C20H37O4P(C5H8)n [cytoplasm] → dolichyl phosphate_C20H37O4P(C5H8)n [endoplasmic reticulum]

18. dolichol phosphate transport (reversible)
   dolichyl phosphate_C20H37O4P(C5H8)n [endoplasmic reticulum] → dolichyl phosphate_C20H37O4P(C5H8)n [cytoplasm]

19. ergosta-5,6,22,24,(28)-tetraen-3beta-ol transport
   ergosta-5,7,22,24(28)-tetraen-3beta-ol [cytoplasm] → ergosta-5,7,22,24(28)-tetraen-3beta-ol [endoplasmic reticulum]

20. ergosta-5,6,22,24,(28)-tetraen-3beta-ol transport (reversible)
   ergosta-5,7,22,24(28)-tetraen-3beta-ol [endoplasmic reticulum] → ergosta-5,7,22,24(28)-tetraen-3beta-ol [cytoplasm]

21. ergosterol transport
   ergosterol [endoplasmic reticulum] → ergosterol [cytoplasm]

22. ergosterol transport (reversible)
   ergosterol [cytoplasm] → ergosterol [endoplasmic reticulum]

23. H+ diffusion
   H+_p+1 [cytoplasm] → H+_p+1 [endoplasmic reticulum]

24. H+ diffusion (reversible)
   H+_p+1 [endoplasmic reticulum] → H+_p+1 [cytoplasm]

25. hexacosanoyl-CoA transport
   hexacosanoyl-CoA [cytoplasm] → hexacosanoyl-CoA [endoplasmic reticulum]

26. hexacosanoyl-CoA transport (reversible)
   hexacosanoyl-CoA [endoplasmic reticulum] → hexacosanoyl-CoA [cytoplasm]

27. L-serine transport
   L-serine [cytoplasm] → L-serine [endoplasmic reticulum]

28. L-serine transport (reversible)
   L-serine [endoplasmic reticulum] → L-serine [cytoplasm]

29. mannan transport
   mannan [cytoplasm] → mannan [endoplasmic reticulum]

30. mannan transport (reversible)
   mannan [endoplasmic reticulum] → mannan [cytoplasm]

31. NADP(+) transport
   NADP(+) [cytoplasm] → NADP(+) [endoplasmic reticulum]

32. NADP(+) transport (reversible)
   NADP(+) [endoplasmic reticulum] → NADP(+) [cytoplasm]

33. palmitoyl-CoA transport
   palmitoyl-CoA [cytoplasm] → palmitoyl-CoA [endoplasmic reticulum]

34. palmitoyl-CoA transport (reversible)
   palmitoyl-CoA [endoplasmic reticulum] → palmitoyl-CoA [cytoplasm]

35. squalene transport
   squalene [cytoplasm] → squalene [endoplasmic reticulum]

36. squalene transport (reversible)
   squalene [endoplasmic reticulum] → squalene [cytoplasm]

37. squalene-2,3-epoxide transport
   (S)-2,3-epoxysqualene [endoplasmic reticulum] → (S)-2,3-epoxysqualene [cytoplasm]

38. squalene-2,3-epoxide transport (reversible)
   (S)-2,3-epoxysqualene [cytoplasm] → (S)-2,3-epoxysqualene [endoplasmic reticulum]

39. tetracosanoyl-CoA transport
   tetracosanoyl-CoA [cytoplasm] → tetracosanoyl-CoA [endoplasmic reticulum]

40. tetracosanoyl-CoA transport (reversible)
   tetracosanoyl-CoA [endoplasmic reticulum] → tetracosanoyl-CoA [cytoplasm]

Subsystem: Transport, ER